One subsystem of Generated by homology with MetaCyc database (JunGeng/Microbiota-D3), a genome-scale metabolic model of Thomasclavelia ramosa DSM 1402: 5 reactions and 5 genes.

reaction | equation | compartment | EC | gene rule | PMID
D-lactate dehydrogenase | NADH + H+ + pyruvate -> (R)-lactate + NAD+ | system | 1.1.1.28 | WP_003537437.1 | -
alcohol dehydrogenase;ethanol dehydrogenase;NAD-dependent alcohol dehydrogenase;ethanol:NAD+ oxidoreductase | ethanol + NAD+ <-> acetaldehyde + NADH + H+ | system | 1.1.1.1 | adhE | -
acetaldehyde dehydrogenase (acylating);acetaldehyde dehydrogenase (acetylating);acylating aldehyde dehydrogenase | acetaldehyde + CoA + NAD+ <-> acetyl-CoA + NADH + H+ | system | 1.2.1.10 | adhE | -
phosphate acetyltransferase;phosphotransacetylase | acetyl-CoA + phosphate <-> acetyl phosphate + CoA | system | 2.3.1.8 | I6I62_RS15650 | -
acetate kinase | acetate + ATP <-> acetyl phosphate + ADP | system | 2.7.2.1 | I6I62_RS07205 or I6I62_RS05905 | -

Genes: WP_003537437.1, adhE, I6I62_RS07205, I6I62_RS05905, I6I62_RS15650

Subsystem: superpathway of fermentation (Chlamydomonas reinhardtii)